One subsystem of AGORA2 Salmonella enterica subsp enterica serovar Agona str 34 H 09, a genome-scale metabolic model of Salmonella enterica subsp enterica serovar Agona str 34 H 09, version 2.01: 36 reactions and 30 genes.

reaction | equation | compartment | EC | gene rule | PMID
Cobinamide adenyltransferase | ATP + Cobinamide + proton ⇌ Adenosyl cobinamide + triphosphate(5-) | cytosol | 2.5.1.17 | SA34_RS18420 | -
Adenosyl cobinamide kinase | Adenosyl cobinamide + ATP → Adenosyl cobinamide phosphate + ADP + proton | cytosol | 2.7.1.156 | SA34_RS21310 or (WP_000951827.1 or SA34_RS12130) | -
Adenosyl cobinamide phosphate guanyltransferase | Adenosyl cobinamide phosphate + GTP + proton → Adenosine-GDP-cobinamide + Diphosphate | cytosol | 2.7.1.156 | 1265641.3.3158_35.peg | -
Adenosylcobalamin 5-phosphate synthase | Adenosine-GDP-cobinamide + N1-(alpha-D-ribosyl)-5,6-dimethylbenzimidazole → Adenosylcobalamin + GMP + proton | cytosol | 3.1.3.73 | 1265641.3.3157_37.peg | -
Adenosyl cobinamide kinase (GTP) | Adenosyl cobinamide + GTP → Adenosyl cobinamide phosphate + GDP + proton | cytosol | 2.7.1.156 | SA34_RS21310 or (WP_000951827.1 or SA34_RS12130) | -
NADH cobIIalamin oxidoreductase | 2 Cob(I)alamin + proton + Nicotinamide adenine dinucleotide ⇌ 2 Cob(II)alamin + Nicotinamide adenine dinucleotide - reduced | cytosol | 1.16.1.4 | SA34_RS21485 | -
precorrin-3B C17-methyltransferase | S-Adenosyl-L-methionine + cobalt-precorrin 3 → S-Adenosyl-L-homocysteine + cobalt-precorrin 4 | cytosol | 2.1.1.131 | 1265641.3.3167_9.peg or 1265641.3.3168_9.peg | -
S adenosyl L methionine precorrin 1 C methyltransferase | S-Adenosyl-L-methionine + Precorrin 1 ⇌ S-Adenosyl-L-homocysteine + dihydrosirohydrochlorin | cytosol | - | SA34_RS21240 | -
S adenosyl L methionine uroporphyrinogen III C methyltransferase | S-Adenosyl-L-methionine + Uroporphyrinogen III ⇌ S-Adenosyl-L-homocysteine + proton + Precorrin 1 | cytosol | - | SA34_RS21240 | -
precorrin-2 C20-methyltransferase | S-Adenosyl-L-methionine + dihydrosirohydrochlorin → S-Adenosyl-L-homocysteine + proton + Precorrin 3 A | cytosol | 2.1.1.130 | 1265641.3.3164.peg | -
sirohydrochlorin dehydrogenase (NAD) | dihydrosirohydrochlorin + Nicotinamide adenine dinucleotide → proton + Nicotinamide adenine dinucleotide - reduced + sirohydrochlorin | cytosol | 1.3.1.76, 2.1.1.107 | 1265641.3.3134_1.peg or 1265641.3.3134_1.peg | -
sirohydrochlorin cobaltochelatase, irreversible | Co2+ + sirohydrochlorin → cobalt-precorrin 2 + proton | cytosol | 4.99.1.3 | 1265641.3.3165_3.peg | -
sirohydrochlorin ferrochelatase | Fe2+ + sirohydrochlorin → 3 proton + Siroheme | cytosol | 2.1.1.107, 1.3.1.76, 4.99.1.4 | SA34_RS21240 or SA34_RS21345 | -
precorrin-4 C11-methyltransferase | S-Adenosyl-L-methionine + cobalt-precorrin 4 → S-Adenosyl-L-homocysteine + cobalt-precorrin 5 + proton | cytosol | 2.1.1.133 | - | -
precorrin-5 C1-methyltransferase | S-Adenosyl-L-methionine + cobalt-precorrin 5 + Water → Acetaldehyde + S-Adenosyl-L-homocysteine + cobalt-precorrin 6 + proton | cytosol | 2.1.1.- | - | -
precorrin-6A reductase | cobalt-precorrin 6 + proton + Nicotinamide adenine dinucleotide phosphate - reduced → cobalt-dihydro-precorrin 6 + Nicotinamide adenine dinucleotide phosphate | cytosol | 1.3.1.54 | 1265641.3.3166_15.peg | -
precorrin-6Y C5,15-methyltransferase (decarboxylating) | 2 S-Adenosyl-L-methionine + cobalt-dihydro-precorrin 6 → 2 S-Adenosyl-L-homocysteine + Carbon dioxide + cobalt-precorrin 8 + proton | cytosol | 2.1.1.132 | 1265641.3.3171.peg | -
precorrin-8X methylmutase | cobalt-precorrin 8 ⇌ Cobyrinate | cytosol | 5.4.1.2 | 1265641.3.3173_24.peg | -
Cob(II)yrinate a,c-diamide synthase (glutamine-hydrolysing) | 2 ATP + Cobyrinate + 2 L-glutamine + Water → 2 ADP + Cob(II)yrinate a,c diamide + 2 L-glutamate + proton + Diphosphate | cytosol | 6.3.1.- | 1265641.3.3175_27.peg | -
cob(II)yrinic acid a,c-diamide reductase | 2 Cob(II)yrinate a,c diamide + Nicotinamide adenine dinucleotide - reduced → 2 Cob(I)yrinate a,c diamide + proton + Nicotinamide adenine dinucleotide | cytosol | 1.16.8.1 | - | -
cob(I)yrinic acid a,c-diamide adenosyltransferase | ATP + Cob(I)yrinate a,c diamide + proton → Adenosyl cobyrinate diamide + triphosphate(5-) | cytosol | 2.5.1.17 | 1265641.3.2505_31.peg or 1265641.3.3190_31.peg | -
adenosylcobyric acid synthase (glutamine-hydrolysing) | Adenosyl cobyrinate diamide + 4 ATP + 4 L-glutamine + 4 Water → adenosyl-cobyric acid + 4 ADP + 4 L-glutamate + 4 proton + 4 hydrogenphosphate | cytosol | 6.3.5.10 | 1265641.3.3159.peg | -
adenosylcobinamide-phosphate synthase | adenosyl-cobyric acid + 1-Aminopropan-2-ol + ATP → Adenosyl cobinamide + ADP + proton + hydrogenphosphate | cytosol | 6.3.1.10 | 1265641.3.3004.peg | -
adenosylcobinamide-phosphate synthase | adenosyl-cobyric acid + D-1-Aminopropan-2-ol O-phosphate + ATP → Adenosyl cobinamide phosphate + ADP + proton + hydrogenphosphate | cytosol | 6.3.1.10 | 1265641.3.3174.peg | -
Precorrin-5 C1-methyltransferase, step 2 | S-Adenosyl-L-methionine + Cobalt-precorrin-5b → S-Adenosyl-L-homocysteine + cobalt-precorrin 6 | cytosol | - | 1265641.3.3172_13.peg | -
Oxygen Independent coproporphyrinogen-III oxidase | 2 S-Adenosyl-L-methionine + Coproporphyrinogen III → 2 Carbon dioxide + 2 5-Deoxyadenosine + 2 L-methionine + Protoporphyrinogen IX | cytosol | 1.3.99.22 | SA34_RS22025 | -
protoporphyrinogen oxidase (anaerobic) | 3 Fumarate + Protoporphyrinogen IX → Protoporphyrin + 3 Succinate | cytosol | 1.3.3.4 | SA34_RS23780 | -
L threonine kinase | ATP + L-threonine → ADP + proton + L-Threonine O-3-phosphate | cytosol | 2.7.1.177 | - | -
threonine-phosphate decarboxylase | proton + L-Threonine O-3-phosphate → D-1-Aminopropan-2-ol O-phosphate + Carbon dioxide | cytosol | 4.1.1.81 | 1265641.3.619.peg | -
precorrin-3B C17-methyltransferase | S-Adenosyl-L-methionine + Precorrin 3B → S-Adenosyl-L-homocysteine + 3 proton + Precorrin 4 | cytosol | 2.1.1.131 | 1265641.3.3167_9.peg or 1265641.3.3168_9.peg | -
precorrin-4 C11-methyltransferase | S-Adenosyl-L-methionine + Precorrin 4 → S-Adenosyl-L-homocysteine + proton + Precorrin 5 | cytosol | 2.1.1.133 | 1265641.3.3169.peg | -
precorrin-6A reductase | proton + Nicotinamide adenine dinucleotide phosphate - reduced + Precorrin 6A → Nicotinamide adenine dinucleotide phosphate + Precorrin 6B | cytosol | 1.3.1.54 | 1265641.3.3166_15.peg | -
precorrin-6Y C5,15-methyltransferase (decarboxylating) | 2 S-Adenosyl-L-methionine + Precorrin 6B → 2 S-Adenosyl-L-homocysteine + Carbon dioxide + 2 proton + Precorrin 8 | cytosol | 2.1.1.132 | 1265641.3.3170_17.peg | -
precorrin-8X methylmutase | proton + Precorrin 8 → Hydrogenobyrinate | cytosol | 5.4.1.2 | 1265641.3.3173_24.peg | -
Hydrogenobyrinate  <=> Hydrogenobyrinate a,c diamide | 2 ATP + 2 L-glutamine + Water + Hydrogenobyrinate → 2 ADP + 2 L-glutamate + proton + Hydrogenobyrinate a,c diamide + Diphosphate | cytosol | 6.3.5.9, 6.3.5.11 | 1265641.3.3175_27.peg | -
alpha-ribazole 5-phosphate phosphatase | N1-(5-Phospho-alpha-D-ribosyl)-5,6-dimethylbenzimidazole + Water → hydrogenphosphate + N1-(alpha-D-ribosyl)-5,6-dimethylbenzimidazole | cytosol | 3.1.3.- | SA34_RS09915 | -

Genes: 1265641.3.3158_35.peg, 1265641.3.3004.peg, 1265641.3.3174.peg, 1265641.3.3159.peg, SA34_RS21310, WP_000951827.1, SA34_RS12130, 1265641.3.3157_37.peg, SA34_RS18420, SA34_RS21485, 1265641.3.3167_9.peg, 1265641.3.3168_9.peg, 1265641.3.3172_13.peg, 1265641.3.3171.peg, 1265641.3.3166_15.peg, 1265641.3.3173_24.peg, SA34_RS22025, 1265641.3.2505_31.peg, 1265641.3.3190_31.peg, 1265641.3.3175_27.peg, SA34_RS21240, 1265641.3.3169.peg, 1265641.3.3164.peg, 1265641.3.3170_17.peg, SA34_RS23780, SA34_RS09915, 1265641.3.3165_3.peg, 1265641.3.3134_1.peg, SA34_RS21345, 1265641.3.619.peg

Subsystem: Vitamin B12 metabolism